Path2Models BMID000000142368: Carbon fixation pathways in prokaryotes
Organism: Streptococcus dysgalactiae subsp. equisimilis RE378
13 reactions and 25 genes.
The model assigns no subsystems; reactions are grouped by the KEGG pathway of their KEGG reaction, so a group may be only a fragment of its pathway. Arrows are two-way because the pipeline did not curate directions.

reaction | equation | compartment | EC | gene rule | PMID
MNXR2899_i: (S)-3-Hydroxybutanoyl-CoA:NAD+ oxidoreductase | H(+) + NADH(2-) + acetoacetyl-CoA(4-) <-> (S)-3-hydroxybutanoyl-CoA(4-) + NAD(+) | intracellular | 1.1.1.157, 1.1.1.211, 1.1.1.35 | GGS_1465 | -
MNXR341_i: Acetyl-CoA:acetyl-CoA C-acetyltransferase | CoA + acetoacetyl-CoA(4-) <-> 2 acetyl-CoA(4-) | intracellular | 2.3.1.16, 2.3.1.9 | GGS_0536 or GGS_1533 | -
MNXR4502_i: acetyl-CoA:phosphate acetyltransferase | CoA + acetyl phosphate(2-) <-> acetyl-CoA(4-) + phosphate | intracellular | 2.3.1.8 | GGS_0866 | -
MNXR358_i: Acetyl-CoA:carbon-dioxide ligase (ADP-forming) | H(+) + malonyl-CoA(5-) + ADP + phosphate <-> acetyl-CoA(4-) + ATP + bicarbonate | intracellular | 6.4.1.2 | GGS_1631 or GGS_1632 or GGS_1633 or GGS_1635 | -
MNXR56605_i: pyruvate:ferredoxin 2-oxidoreductase (CoA-acetylating) | H(+) + CO(2) + reduced ferredoxin + acetyl-CoA(4-) <-> CoA + oxidized ferredoxin + pyruvate | intracellular | 1.2.7.-, 1.2.7.1 | GGS_0175 or GGS_1130 or GGS_1131 or GGS_1132 or GGS_1133 or GGS_1714 or GGS_1829 or GGS_1817 | -
MNXR3972_i: 2-oxoglutarate:ferredoxin oxidoreductase (decarboxylating) | 2 H(+) + CO(2) + 2 reduced ferredoxin + succinyl-CoA(5-) <-> CoA + 2 oxidized ferredoxin + 2-oxoglutarate | intracellular | 1.2.7.3 | GGS_1130 | -
MNXR4389_i: ATP:pyruvate,phosphate phosphotransferase | pyruvate + ATP + phosphate <-> H(+) + diphosphate(3-) + AMP + phosphoenolpyruvate | intracellular | 2.7.9.1 | GGS_1655 | -
MNXR4381_i: phosphate:oxaloacetate carboxy-lyase (adding phosphate;phosphoenolpyruvate-forming) | H(+) + oxaloacetate + phosphate <-> CO(2) + H2O + phosphoenolpyruvate | intracellular | 4.1.1.31 | GGS_0597 | -
MNXR4414_i: ATP:pyruvate,water phosphotransferase | H2O + pyruvate + ATP <-> 2 H(+) + AMP + phosphoenolpyruvate + phosphate | intracellular | 2.7.9.2 | GGS_1048 | -
MNXR390_i: ATP:acetate phosphotransferase | acetyl phosphate(2-) + ADP <-> acetate + ATP | intracellular | 2.7.2.1, 2.7.2.15 | GGS_0133 | -
MNXR3642_i: 5,10-methylenetetrahydrofolate:NADP+ oxidoreductase | (6R)-5,10-methylenetetrahydrofolate + NADP(+) <-> (6R)-5,10-methenyltetrahydrofolate + NADPH | intracellular | 1.5.1.5 | GGS_1357 | -
MNXR3641_i: 5,10-Methenyltetrahydrofolate 5-hydrolase (decyclizing) | H2O + (6R)-5,10-methenyltetrahydrofolate <-> H(+) + 10-formyltetrahydrofolate(2-) | intracellular | 3.5.4.9, 6.3.4.3 | GGS_1357 | -
MNXR2319_i: Formate:tetrahydrofolate ligase (ADP-forming) | ATP + formate + (6S)-5,6,7,8-tetrahydrofolate <-> 10-formyltetrahydrofolate(2-) + ADP + phosphate | intracellular | 3.5.4.9, 6.3.4.3 | GGS_0992 or GGS_1891 or GGS_0044 or GGS_0046 | -